820.5511 (emmamglass/PATHGENN): Starch and sucrose metabolism
Organism: Bacteroides uniformis
18 reactions and 59 genes.
The model file names no subsystems; reactions are grouped by the subsystem or pathway that their identifiers have in BiGG, VMH, KEGG or MetaCyc, so a group may be only a fragment of its pathway.
Identifiers like gsr:GS3922_12440 are KEGG genes, often of other species, which seem to stand in for this genome's matching genes.

1. R06088 (rxn28256_c), EC 3.2.1.20, 3.2.1.26, 3.2.1.48
   H2O + Sucrose <=> FRUCTOSE + ALPHA-D-GLUCOSE  (cytosol)
   Genes: gsr:GS3922_12440 or bun:Bun01g_08100 or kpj:N559_3834 or bis:DXK01_013485 or hmn:HM131_08590 or bun:Bun01g_18140 or bun:Bun01g_03950 or bun:Bun01g_01050 or bun:Bun01g_08280 or gwc:GWCH70_0704 or bun:Bun01g_28670 or bun:Bun01g_08500 or bcel:BcellWH2_04493 or pgo:FSB84_14530 or bvu:BVU_0133 or bun:Bun01g_02740 or hyj:FHG12_11455

2. maltose glucohydrolase (rxn32595_c), EC 3.2.1.20
   Maltose + H2O <=> 2 ALPHA-D-GLUCOSE  (cytosol)
   Genes: gsr:GS3922_12440 or bun:Bun01g_08100 or bis:DXK01_013485 or hmn:HM131_08590 or bun:Bun01g_03950 or bun:Bun01g_01050 or bun:Bun01g_08280 or gwc:GWCH70_0704 or bun:Bun01g_28670 or bun:Bun01g_08500 or bcel:BcellWH2_04493 or pgo:FSB84_14530 or bvu:BVU_0133 or bun:Bun01g_02740 or hyj:FHG12_11455

3. Isomaltose 6-alpha-D-glucanohydrolase (rxn15233_c), EC 3.2.1.10
   Brachiose + H2O <=> beta-D-Glucose + ALPHA-D-GLUCOSE  (cytosol)
   Genes: acm:AciX9_0202

4. Cellobiose Glucohydrolase (rxn33580_c), EC 3.2.1.21
   CELB + H2O <=> 2 beta-D-Glucose  (cytosol)
   Genes: bun:Bun01g_09300 or bun:Bun01g_10580 or bun:Bun01g_10240 or bun:Bun01g_32460 or bhf:C3V43_10840 or bun:Bun01g_16400 or bun:Bun01g_32470 or salh:HMF8227_00894 or bdh:GV66_00745 or bun:Bun01g_04130 or bun:Bun01g_08610 or bis:DXK01_002960 or bfs:BF9343_2818 or bun:Bun01g_01090 or bun:Bun01g_04100 or bun:Bun01g_36040 or bun:Bun01g_10200 or bun:Bun01g_17020 or bun:Bun01g_10250 or pary:A4V02_09075 or bun:Bun01g_05130 or bun:Bun01g_20710

5. Cellobiose:Phosphate Alpha-D-Glucosyltransferase (rxn15098_c), EC 2.4.1.20
   Glucose-1-phosphate + beta-D-Glucose => beta-Cellobiose + Phosphate  (cytosol)
   Genes: bun:Bun01g_02720

6. Maltose:phosphate 1-beta-D-glucosyltransferase (rxn15222_c), EC 2.4.1.8
   beta-D-Glucose 1-phosphate + ALPHA-D-GLUCOSE => Phosphate + Maltose  (cytosol)
   Genes: bun:Bun01g_19130

7. Protein-N(pai)-phosphohistidine:sugar N(pai)-phosphotransferase (rxn15449_c), EC 2.7.1.69
   Maltose + Protein N-pros-phosphohistidine <=> maltose-6-phosphate + Protein histidine  (cytosol)
   Genes: cjt:EG359_20970

8. rxn11965 (rxn11965_c), EC 2.7.1.69
   TRHL + Protein N-pros-phosphohistidine <=> Trehalose 6-phosphate + Protein histidine  (cytosol)
   Genes: cjt:EG359_20970

9. Udpglucose:D-Glucose-6-Phosphate 1-Alpha-D-Glucosyltransferase, Nucleus (rxn35505_c), EC 2.4.1.15
   UDP-glucose + 6-O-phosphonato-alpha-D-glucopyranose <=> UDP + Trehalose 6-phosphate  (cytosol)
   Genes: bun:Bun01g_27650

10. R06228 (rxn38812_c), EC 3.1.3.12
   H2O + Trehalose 6-phosphate <=> Phosphate + TRHL  (cytosol)
   Genes: bun:Bun01g_27650 or nsr:NS506_01225

11. Alpha,Alpha-Trehalase (Vacuolar) (rxn30442_c), EC 3.2.1.28
   H2O + TRHL <=> 2 D-Glucose  (cytosol)
   Genes: msv:Mesil_0668

12. D-Glucoside glucohydrolase (rxn06403_c), EC 3.2.1.21
   D-Glucoside + H2O <=> D-Glucose + ROH  (cytosol)
   Genes: bun:Bun01g_09300 or bun:Bun01g_10580 or bun:Bun01g_10240 or bun:Bun01g_32460 or bhf:C3V43_10840 or bun:Bun01g_16400 or bun:Bun01g_32470 or salh:HMF8227_00894 or bdh:GV66_00745 or bun:Bun01g_04130 or bun:Bun01g_08610 or bis:DXK01_002960 or bfs:BF9343_2818 or bun:Bun01g_01090 or bun:Bun01g_04100 or bun:Bun01g_36040 or bun:Bun01g_10200 or bun:Bun01g_17020 or bun:Bun01g_10250 or pary:A4V02_09075 or bun:Bun01g_05130 or bun:Bun01g_20710

13. Hexokinase (rxn38344_c), EC 2.7.1.1, 2.7.1.4
   ATP + FRUCTOSE <=> ADP + H+ + 6-O-phosphonato-beta-D-fructofuranose  (cytosol)
   Genes: bun:Bun01g_09220 or bme:BMEI1779 or bun:Bun01g_18200

14. UDP glucuronic epimerase (rxn38824_c), EC 5.1.3.6
   UDPglucuronate <=> UDPgalacturonate  (cytosol)
   Genes: deo:CAY53_10930

15. Beta-Fructofuranosidase (rxn30018_c), EC 3.2.1.26
   6-Phosphosucrose + H2O <=> D-glucose-6-phosphate + D-Fructose  (cytosol)
   Genes: kpj:N559_3834 or bun:Bun01g_18140

16. Udp-Glucuronate Decarboxylase (rxn32978_c), EC 4.1.1.35
   H+ + UDPglucuronate => UDP-xylose + CO2  (cytosol)
   Genes: mcg:GL4_1629 or bun:Bun01g_25070

17. 1,4-alpha-D-Glucan:orthophosphate alpha-D-glucosyltransferase (rxn31426_c), EC 2.4.1.1
   Amylose + Glucose-1-phosphate <=> Phosphate + Starch  (cytosol)
   Genes: bun:Bun01g_29820 or ttz:FHG85_03040 or bun:Bun01g_19490 or let:O77CONTIG1_04657 or bun:Bun01g_00040

18. beta-D-Glucose 1-phosphate 1,6-phosphomutase (rxn01967_c), EC 5.4.2.6
   beta-D-Glucose 1-phosphate <=> beta-D-Glucose 6-phosphate  (cytosol)
   Genes: bzg:C4H11_02055 or dys:G7050_16085

Genes: gsr:GS3922_12440, bun:Bun01g_08100, bis:DXK01_013485, hmn:HM131_08590, bun:Bun01g_03950, bun:Bun01g_01050, bun:Bun01g_08280, gwc:GWCH70_0704, bun:Bun01g_28670, bun:Bun01g_08500, bcel:BcellWH2_04493, pgo:FSB84_14530, bvu:BVU_0133, bun:Bun01g_02740, hyj:FHG12_11455, kpj:N559_3834, bun:Bun01g_18140, bun:Bun01g_09300, bun:Bun01g_10580, bun:Bun01g_10240, bun:Bun01g_32460, bhf:C3V43_10840, bun:Bun01g_16400, bun:Bun01g_32470, salh:HMF8227_00894, bdh:GV66_00745, bun:Bun01g_04130, bun:Bun01g_08610, bis:DXK01_002960, bfs:BF9343_2818, bun:Bun01g_01090, bun:Bun01g_04100, bun:Bun01g_36040, bun:Bun01g_10200, bun:Bun01g_17020, bun:Bun01g_10250, pary:A4V02_09075, bun:Bun01g_05130, bun:Bun01g_20710, acm:AciX9_0202, deo:CAY53_10930, bun:Bun01g_02720, mcg:GL4_1629, bun:Bun01g_25070, cjt:EG359_20970, bun:Bun01g_29820, ttz:FHG85_03040, bun:Bun01g_19490, let:O77CONTIG1_04657, bun:Bun01g_00040, bun:Bun01g_09220, bme:BMEI1779, bun:Bun01g_18200, msv:Mesil_0668, bun:Bun01g_19130, bun:Bun01g_27650, nsr:NS506_01225, bzg:C4H11_02055, dys:G7050_16085